One subsystem of Model Exported from COBRA Toolbox (emilpaulitz/PCM), a genome-scale metabolic model of Arabidopsis thaliana: 5 reactions and 10 genes.

reaction | equation | compartment | EC | gene rule | PMID
L-tyrosine:2-oxoglutarate aminotransferase | alpha-Ketoglutarate, 2-Oxoglutarate + H+, proton + L-Tyrosine <-> Glutamate + 3-(4-Hydroxyphenyl)pyruvate | chloroplast | 2.6.1.1, 2.6.1.9 | ASP5 [AT4G31990] or ASP3 [AT5G11520] or HISN6B [AT1G71920] or HPA1 [AT5G10330] or AAT [AT2G22250] | -
4-hydroxyphenylpyruvate:oxygen oxidoreductase (hydroxylating,decarboxylating); 1.13.11.27 | O2, oxygen + 3-(4-Hydroxyphenyl)pyruvate -> CO2, carbon dioxide + Homogentisate | chloroplast | 1.13.11.27 | PDS1 [AT1G06570] | -
all-trans-nonaprenyl-diphosphate:homogentisate nonaprenyltransferase (decarboxylating); 2.5.1.117 | all-trans-Nonaprenyl diphosphate + Homogentisate <-> CO2, carbon dioxide + Diphosphate, Pyrophosphate + 3 H+, proton + 2-Methyl-6-solanyl-1,4-benzoquinol | chloroplast | 2.5.1.117 | HST [AT3G11945] | -
geranylgeranyl-diphosphate:isopentenyl-diphosphate transtransferase (adding 5 isopentenyl units; 2.5.1.85 | 3 H+, proton + 5 [PR0101] Isopentenyl_diphosphate + Geranylgeranyl_diphosphate -> 5 Diphosphate, Pyrophosphate + all-trans-Nonaprenyl diphosphate | chloroplast | 2.5.1.85 | SPS2 [AT1G17050] or SPS1 [AT1G78510] | -
S-adenosyl-L-methionine:2-methyl-6-solanyl-1,4-benzoquinol C3-methyltransferase | S-Adenosylmethionine + 2-Methyl-6-solanyl-1,4-benzoquinol -> Adenosylhomocysteine + H+, proton + Plastoquinol-9 | chloroplast | 2.1.1.295 | APG1 [AT3G63410] | -

Genes: ASP5, ASP3, HISN6B, HPA1, AAT, SPS2, SPS1, APG1, HST, PDS1

Subsystem: Plastoquinone biosynthesis